Cardiolipin Biosynthesis CL(i-13:0/i-18:0/24:0/i-24:0) (SMP0523273)

Organism: Mus musculus
Category: Metabolite Pathway / Metabolic

Reactions among these elements
1. Dihydroxyacetone phosphate + NADH => Glycerol 3-phosphate + NAD; enzyme: Glycerol-3-phosphate dehydrogenase [NAD(+)], cytoplasmic (Gpd1)
2. Isotridecanoyl-CoA + Glycerol 3-phosphate => Coenzyme A + LysoPA(i-13:0/0:0); enzyme: Glycerol-3-phosphate acyltransferase
3. LysoPA(i-13:0/0:0) + Isooctadecanoyl-CoA => PA(i-13:0/i-18:0) + Coenzyme A; enzyme: 1-Acyl-sn-glycerol-3-phosphate acyltransferase epsilon
4. Cytidine triphosphate + PA(i-13:0/i-18:0) => Pyrophosphate + CDP-DG(i-13:0/i-18:0); enzyme: Phosphatidate cytidylyltransferase 2
5. CDP-DG(i-13:0/i-18:0) + Glycerol 3-phosphate => PGP(i-13:0/i-18:0) + Cytidine monophosphate; enzyme: CDP-diacylglycerol--glycerol-3-phosphate 3-phosphatidyltransferase, mitochondrial

Proteins
Glycerol-3-phosphate dehydrogenase [NAD(+)], cytoplasmic (Gpd1, P13707); Glycerol-3-phosphate dehydrogenase [NAD(+)], cytoplasmic (Gpd1, Q5DTS5); 1-Acyl-sn-glycerol-3-phosphate acyltransferase epsilon (Agpat5, Q9D1E8); 1-acyl-sn-glycerol-3-phosphate acyltransferase epsilon (Agpat5, Q8CGN6); Phosphatidate cytidylyltransferase 2 (Cds2, Q99L43); Phosphatidate cytidylyltransferase 2 (Cds2, Q6NSU1); CDP-diacylglycerol--glycerol-3-phosphate 3-phosphatidyltransferase, mitochondrial (Pgs1, Q8BHF7); CDP-diacylglycerol--glycerol-3-phosphate 3-phosphatidyltransferase, mitochondrial (Pgs1, Q8R4R7); Phosphatidylglycerophosphatase and protein-tyrosine phosphatase 1 (Ptpmt1, Q66GT5); Phosphatidylglycerophosphatase and protein-tyrosine phosphatase 1 (Ptpmt1, Q9D622); Glycerol-3-phosphate acyltransferase; Cardiolipin synthase

Genes in the diagram
Gpam, Crls1

Metabolites
CDP-DG(i-13:0/i-18:0); Coenzyme A; Cytidine monophosphate; Cytidine triphosphate; Dihydroxyacetone phosphate; Glycerol 3-phosphate; Hydrogen Ion; Isooctadecanoyl-CoA; Isotridecanoyl-CoA; LysoPA(i-13:0/0:0); NAD; NADH; PA(i-13:0/i-18:0); PG(16:0/16:0); PGP(i-13:0/i-18:0); Phosphate; Pyrophosphate; Water

Summary
Cardiolipin (CL) is an important component of the inner mitochondrial membrane where it constitutes about 20% of the total lipid composition. It is essential for the optimal function of numerous enzymes that are involved in mitochondrial energy metabolism (Wikipedia). Cardiolipin biosynthesis occurs mainly in the mitochondria, but there also exists an alternative synthesis route for CDP-diacylglycerol that takes place in the endoplasmic reticulum. This second route may supplement this pathway. All membrane-localized enzymes are coloured dark green in the image. First, dihydroxyacetone phosphate (or glycerone phosphate) from glycolysis is used by the cytosolic enzyme glycerol-3-phosphate dehydrogenase [NAD(+)] to synthesize sn-glycerol 3-phosphate. Second, the mitochondrial outer membrane enzyme glycerol-3-phosphate acyltransferase esterifies an acyl-group to the sn-1 position of sn-glycerol 3-phosphate to form 1-acyl-sn-glycerol 3-phosphate (lysophosphatidic acid or LPA). Third, the enzyme 1-acyl-sn-glycerol-3-phosphate acyltransferase converts LPA into phosphatidic acid (PA or 1,2-diacyl-sn-glycerol 3-phosphate) by esterifying an acyl-group to the sn-2 position of the glycerol backbone. PA is then transferred to the inner mitochondrial membrane to continue cardiolipin synthesis. Fourth, magnesium-dependent phosphatidate cytidylyltransferase catalyzes the conversion of PA into CDP-diacylglycerol. Fifth, CDP-diacylglycerol--glycerol-3-phosphate 3-phosphatidyltransferase synthesizes phosphatidylglycerophosphate (PGP). Sixth, phosphatidylglycerophosphatase and protein-tyrosine phosphatase dephosphorylates PGP to form phosphatidylglycerol (PG). Last, cardiolipin synthase catalyzes the synthesis of cardiolipin by transferring a phosphatidyl group from a second CDP-diacylglycerol to PG. It requires a divalent metal cation cofactor.

References
PMID 3027100, PMID 3755721, PMID 3015943, PMID 1721057, PMID 16682971, PMID 16141072